4-hydroxybenzoate biosynthesis III (plants) in [Clostridium] innocuum
Subsystem of I46 (AGStecher/OMM12-Resource), a genome-scale metabolic model of [Clostridium] innocuum. It holds 38 reactions and 3 genes.

1. Succinyl-CoA:acetyl-CoA C-acyltransferase (rxn00598_c0), EC 2.3.1.9, 2.3.1.16
   CoA + 3-Oxoadipyl-CoA -> Acetyl-CoA + Succinyl-CoA  (cytosol)
   Genes: QQR26025_1 or QQR26026_1

2. acetyl-CoA:propanoyl-CoA 2-C-acetyltransferase (rxn00676_c0), EC 2.3.1.9, 2.3.1.16
   Acetyl-CoA + Propionyl-CoA <-> CoA + 2-Methylacetoacetyl-CoA  (cytosol)
   Genes: QQR26025_1 or QQR26026_1

3. butanoyl-CoA:acetyl-CoA C-butanoyltransferase (rxn00874_c0), EC 2.3.1.9, 2.3.1.16
   Acetyl-CoA + Butyryl-CoA <-> CoA + 3-Oxohexanoyl-CoA  (cytosol)
   Genes: QQR26025_1 or QQR26026_1

4. (S)-Hydroxyhexanoyl-CoA:NAD+ oxidoreductase (rxn03249_c0), EC 1.1.1.35
   NAD + (S)-Hydroxyhexanoyl-CoA <-> H+ + NADH + 3-Oxohexanoyl-CoA  (cytosol)
   Genes: QQR26030_1

5. Octanoyl-CoA:acetyl-CoA C-acyltransferase (rxn02680_c0), EC 2.3.1.9, 2.3.1.16
   Acetyl-CoA + Octanoyl-CoA <-> CoA + 3-Oxodecanoyl-CoA  (cytosol)
   Genes: QQR26025_1 or QQR26026_1

6. (S)-Hydroxydecanoyl-CoA:NAD+ oxidoreductase (rxn03244_c0), EC 1.1.1.35
   NAD + (S)-Hydroxydecanoyl-CoA <-> H+ + NADH + 3-Oxodecanoyl-CoA  (cytosol)
   Genes: QQR26030_1

7. myristoyl-CoA:acetylCoA C-myristoyltransferase (rxn02804_c0), EC 2.3.1.9, 2.3.1.16
   Acetyl-CoA + Myristoyl-CoA <-> CoA + 3-Oxopalmitoyl-CoA  (cytosol)
   Genes: QQR26025_1 or QQR26026_1

8. (S)-3-Hydroxyhexadecanoyl-CoA:NAD+ oxidoreductase (rxn03239_c0), EC 1.1.1.35
   NAD + (S)-3-Hydroxyhexadecanoyl-CoA <-> H+ + NADH + 3-Oxopalmitoyl-CoA  (cytosol)
   Genes: QQR26030_1

9. Decanoyl-CoA:acetyl-CoA C-acyltransferase (rxn03243_c0), EC 2.3.1.9, 2.3.1.16
   Acetyl-CoA + Decanoyl-CoA <-> CoA + 3-Oxododecanoyl-CoA  (cytosol)
   Genes: QQR26025_1 or QQR26026_1

10. (S)-3-Hydroxydodecanoyl-CoA:NAD+ oxidoreductase (rxn03242_c0), EC 1.1.1.35
   NAD + (S)-3-Hydroxydodecanoyl-CoA <-> H+ + NADH + 3-Oxododecanoyl-CoA  (cytosol)
   Genes: QQR26030_1

11. Hexanoyl-CoA:acetyl-CoA C-acyltransferase (rxn03248_c0), EC 2.3.1.9, 2.3.1.16
   Acetyl-CoA + Hexanoyl-CoA <-> CoA + 3-Oxooctanoyl-CoA  (cytosol)
   Genes: QQR26025_1 or QQR26026_1

12. (S)-Hydroxyoctanoyl-CoA:NAD+ oxidoreductase (rxn03246_c0), EC 1.1.1.35
   NAD + (S)-Hydroxyoctanoyl-CoA <-> H+ + NADH + 3-Oxooctanoyl-CoA  (cytosol)
   Genes: QQR26030_1

13. rxn03796 (rxn03796_c0), EC 2.3.1.9, 2.3.1.16
   CoA + Benzoyl acetyl-CoA <-> H+ + Acetyl-CoA + Benzoyl-CoA  (cytosol)
   Genes: QQR26025_1 or QQR26026_1

14. Acyl-CoA:acetyl-CoA C-acyltransferase (rxn05831_c0), EC 2.3.1.9, 2.3.1.16
   Acetyl-CoA + Acyl-CoA <-> CoA + 3-Oxoacyl-CoA  (cytosol)
   Genes: QQR26025_1 or QQR26026_1

15. (3S)-3-Hydroxyacyl-CoA:NAD+ oxidoreductase (rxn06037_c0), EC 1.1.1.35
   NAD + (S)-3-Hydroxyacyl-CoA <-> H+ + NADH + 3-Oxoacyl-CoA  (cytosol)
   Genes: QQR26030_1

16. Lauroyl-CoA:acetyl-CoA C-acyltransferase (rxn06510_c0), EC 2.3.1.9, 2.3.1.16
   Acetyl-CoA + Lauroyl-CoA <-> CoA + 3-Oxotetradecanoyl-CoA  (cytosol)
   Genes: QQR26025_1 or QQR26026_1

17. (S)-3-Hydroxytetradecanoyl-CoA:NAD+ oxidoreductase (rxn06777_c0), EC 1.1.1.35
   H+ + NADH + 3-Oxotetradecanoyl-CoA -> NAD + (S)-3-Hydroxytetradecanoyl-CoA  (cytosol)
   Genes: QQR26030_1

18. rxn07681 (rxn07681_c0), EC 2.3.1.9, 2.3.1.16
   Acetyl-CoA + OPC6-CoA <-> CoA + 3-Oxo-OPC8-CoA  (cytosol)
   Genes: QQR26025_1 or QQR26026_1

19. rxn07680 (rxn07680_c0), EC 1.1.1.35
   NAD + 3-Hydroxy-OPC8-CoA <-> H+ + NADH + 3-Oxo-OPC8-CoA  (cytosol)
   Genes: QQR26030_1

20. rxn07685 (rxn07685_c0), EC 2.3.1.9, 2.3.1.16
   Acetyl-CoA + OPC4-CoA <-> CoA + 3-Oxo-OPC6-CoA  (cytosol)
   Genes: QQR26025_1 or QQR26026_1

21. rxn07684 (rxn07684_c0), EC 1.1.1.35
   NAD + 3-Hydroxy-OPC6-CoA <-> H+ + NADH + 3-Oxo-OPC6-CoA  (cytosol)
   Genes: QQR26030_1

22. rxn07689 (rxn07689_c0), EC 2.3.1.9, 2.3.1.16
   Acetyl-CoA + (+)-7-Isojasmonic acid CoA <-> CoA + 3-Oxo-OPC4-CoA  (cytosol)
   Genes: QQR26025_1 or QQR26026_1

23. rxn07688 (rxn07688_c0), EC 1.1.1.35
   NAD + 3-Hydroxy-OPC4-CoA <-> H+ + NADH + 3-Oxo-OPC4-CoA  (cytosol)
   Genes: QQR26030_1

24. rxn07727 (rxn07727_c0), EC 2.3.1.9, 2.3.1.16
   Acetyl-CoA + (4Z,7Z,10Z,13Z,16Z,19Z)-Docosahexaenoyl-CoA <-> CoA + (6Z,9Z,12Z,15Z,18Z,21Z)-3-Oxotetracosahexa-6,9,12,15,18,21-enoyl-CoA  (cytosol)
   Genes: QQR26025_1 or QQR26026_1

25. rxn07743 (rxn07743_c0), EC 2.3.1.9, 2.3.1.16
   Acetyl-CoA + (4Z,7Z,10Z,13Z,16Z)-Docosapentaenoyl-CoA <-> CoA + (6Z,9Z,12Z,15Z,18Z)-3-Oxotetracosapenta-6,9,12,15,18-enoyl-CoA  (cytosol)
   Genes: QQR26025_1 or QQR26026_1

26. 7-methyl-3-oxo-6-octenoyl-CoA:acetyl-CoA C-acyltransferase (rxn07880_c0), EC 2.3.1.9, 2.3.1.16
   CoA + 7-Methyl-3-oxo-6-octenoyl-CoA <-> Acetyl-CoA + 5-Methylhex-4-enoyl-CoA  (cytosol)
   Genes: QQR26025_1 or QQR26026_1

27. 3-methylcrotonyl-CoA:acetyl-CoA C-acyltransferase (rxn07884_c0), EC 2.3.1.9, 2.3.1.16
   CoA + 5-Methyl-3-oxo-4-hexenoyl-CoA <-> H+ + Acetyl-CoA + Dimethylacryloyl-CoA  (cytosol)
   Genes: QQR26025_1 or QQR26026_1

28. (S)-3-Hydroxybutanoyl-CoA:NAD+ oxidoreductase (rxn01451_c0), EC 1.1.1.35
   NAD + (S)-3-Hydroxybutyryl-CoA <-> H+ + NADH + Acetoacetyl-CoA  (cytosol)
   Genes: QQR26030_1

29. 3alpha,7alpha,24-trihydroxy-5beta-cholestanoyl-CoA:NAD+ oxidoreductase (rxn03287_c0), EC 1.1.1.35
   NAD + 3alpha,7alpha,24-Trihydroxy-5beta-cholestanoyl-CoA <-> H+ + NADH + 3alpha,7alpha-Dihydroxy-5beta-24-oxocholestanoyl-CoA  (cytosol)
   Genes: QQR26030_1

30. acetyl-CoA C-acyltransferase, putative / 3-ketoacyl-CoA thiolase, putative (rxn03288_c0), EC 2.3.1.9, 2.3.1.16
   CoA + 3alpha,7alpha-Dihydroxy-5beta-24-oxocholestanoyl-CoA -> Propionyl-CoA + Chenodeoxyglycocholoyl-CoA  (cytosol)
   Genes: QQR26025_1 or QQR26026_1

31. 3alpha,7alpha,12alpha,24-tetrahydroxy-5beta-cholestanoyl-CoA:NAD+ oxidoreductase (rxn03289_c0), EC 1.1.1.35
   NAD + 3alpha,7alpha,12alpha,24-Tetrahydroxy-5beta-cholestanoyl-CoA <-> H+ + NADH + 3alpha,7alpha,12alpha-Trihydroxy-5beta-24-oxocholestanoyl-CoA  (cytosol)
   Genes: QQR26030_1

32. 3alpha,7alpha,12alpha,24-tetrahydroxy-5beta-cholestanoyl-CoA:NAD+ oxidoreductase (rxn15495_c0), EC 1.1.1.35
   NAD + (24R,25R)-3alpha,7alpha,12alpha,24-Tetrahydroxy-5beta-cholestan-26- oyl-CoA <-> H+ + NADH + 3alpha,7alpha,12alpha-Trihydroxy-5beta-24-oxocholestanoyl-CoA  (cytosol)
   Genes: QQR26030_1

33. (3S)-3-Hydroxyacyl-CoA:NAD+ oxidoreductase (rxn03860_c0), EC 1.1.1.35
   NAD + (Hydroxymethylphenyl)succinyl-CoA <-> H+ + NADH + Benzoylsuccinyl-CoA  (cytosol)
   Genes: QQR26030_1

34. (S)-3-hydroxyacyl-CoA:NAD+ oxidoreductase (rxn04750_c0), EC 1.1.1.35
   H+ + NADH + 3-Oxoadipyl-CoA -> NAD + (3S)-3-Hydroxyadipyl-CoA  (cytosol)
   Genes: QQR26030_1

35. 3-hydroxy-5-methylhex-4-enoyl-CoA:NAD+ oxidoreductase (rxn07883_c0), EC 1.1.1.35
   NAD + 3-Hydroxy-5-methylhex-4-enoyl-CoA <-> H+ + NADH + 5-Methyl-3-oxo-4-hexenoyl-CoA  (cytosol)
   Genes: QQR26030_1

36. 3-hydroxyacyl-CoA dehydrogenase (3-oxooctadecanoyl-CoA) (rxn08700_c0), EC 1.1.1.35
   NAD + (S)-3-Hydroxyoctadecanoyl-CoA -> H+ + NADH + 3-Oxostearoyl-CoA  (cytosol)
   Genes: QQR26030_1

37. 3-ketoacyl-CoA thiolase (rxn08767_c0), EC 2.3.1.9, 2.3.1.16
   CoA + 3-Oxostearoyl-CoA -> H+ + Acetyl-CoA + Palmitoyl-CoA  (cytosol)
   Genes: QQR26025_1 or QQR26026_1

38. 3-Hydroxy-2-methylpropanoate:NAD+ oxidoreductase (rxn15510_c0), EC 1.1.1.35
   NAD + (2R)-3-hydroxy-2-methylpropanoate <-> H+ + NADH + (2S)-2-methyl-3-oxopropanoate  (cytosol)
   Genes: QQR26030_1

Genes: QQR26025_1, QQR26026_1, QQR26030_1